Gluconobacter oxydans 621H (ModelSEED/ProjectNotebooks): Nicotinate and nicotinamide metabolism
Organism: Gluconobacter oxydans 621H
8 reactions and 8 genes.
The model file names no subsystems; reactions are grouped by the subsystem or pathway that their identifiers have in BiGG, VMH, KEGG or MetaCyc, so a group may be only a fragment of its pathway.

1. Nicotinamide amidohydrolase (rxn00938), EC 3.5.1.19, 3.5.1.4
   H2O + Nicotinamide => NH3 + Niacin  (cytosol)
   Genes: peg_164

2. Nicotinate D-ribonucleotide:pyrophosphate phosphoribosyltransferase (rxn01265), EC 2.4.2.11
   PPi + Nicotinate ribonucleotide <=> PRPP + Niacin + H+  (cytosol)
   Genes: GAP

3. ATP:nicotinamide-nucleotide adenylyltransferase (rxn00105), EC 2.7.7.1, 2.7.7.18
   Nicotinamide ribonucleotide + ATP <=> NAD + PPi  (cytosol)
   Genes: peg_1116

4. ATP:nicotinamide-nucleotide adenylyltransferase (rxn02155), EC 2.7.7.1, 2.7.7.18
   ATP + Nicotinate ribonucleotide <=> PPi + Deamido-NAD  (cytosol)
   Genes: peg_1116

5. Deamino-NAD+:ammonia ligase (AMP-forming) (rxn00138), EC 6.3.1.5, 6.3.5.1
   NH3 + ATP + Deamido-NAD => NAD + AMP + PPi  (cytosol)
   Genes: peg_1090

6. Deamido-NAD+:L-glutamine amido-ligase (AMP-forming) (rxn00190), EC 6.3.5.1
   L-Glutamine + ATP + H2O + Deamido-NAD => L-Glutamate + NAD + AMP + PPi  (cytosol)
   Genes: peg_1090

7. ATP:NAD+ 2'-phosphotransferase (rxn00077), EC 2.7.1.23
   NAD + ATP <=> ADP + NADP  (cytosol)
   Genes: peg_402

8. NADPH:NAD+ oxidoreductase (B-specific) (rxn00083), EC 1.6.1.1, 1.6.1.2, 1.6.1.3
   NAD + NADPH <=> NADH + NADP  (cytosol)
   Genes: peg_294 and peg_295 and peg_296

Genes: peg_164, GAP, peg_1116, peg_1090, peg_402, peg_294, peg_295, peg_296